One subsystem of AGORA 1.03 Slackia exigua ATCC 700122, a genome-scale metabolic model of Slackia exigua ATCC 700122: 14 reactions and 10 genes.

- Glyceraldehyde 3-phosphate + H+ + pyruvate → CO2 + 1-deoxy-D-xylulose 5-phosphate in the cytosol. 1-deoxy-D-xylulose 5-phosphate synthase (EC 2.2.1.7), encoded by 649764.3.peg.632.
- 1-deoxy-D-xylulose 5-phosphate + H+ + NADPH ⇌ 2-C-methyl-D-erythritol 4-phosphate + NADP+ in the cytosol. 1-deoxy-D-xylulose reductoisomerase, reversible, encoded by g.2778.peg.915.
- 2-C-methyl-D-erythritol 4-phosphate + CTP + H+ → 4-(cytidine 5-diphospho)-2-C-methyl-D-erythritol + Diphosphate in the cytosol. 2-C-methyl-D-erythritol 4-phosphate cytidylyltransferase (EC 2.7.7.60), encoded by g.2778.peg.760 or g.2778.peg.351 or g.2778.peg.863.
- 4-(cytidine 5-diphospho)-2-C-methyl-D-erythritol + ATP → 2-phospho-4-(cytidine 5-diphospho)-2-C-methyl-D-erythritol + ADP + H+ in the cytosol. 4-(cytidine 5-diphospho)-2-C-methyl-D-erythritol kinase (EC 2.7.1.148), encoded by g.2778.peg.330.
- 2-phospho-4-(cytidine 5-diphospho)-2-C-methyl-D-erythritol → 2-C-methyl-D-erythritol 2,4-cyclodiphosphate + CMP in the cytosol. 2-C-methyl-D-erythritol 2,4-cyclodiphosphate synthase (EC 4.6.1.12), encoded by g.2778.peg.926.
- 2-C-methyl-D-erythritol 2,4-cyclodiphosphate + NADH → 1-hydroxy-2-methyl-2-(E)-butenyl 4-diphosphate + H2O + NAD+ in the cytosol. 2C-methyl-D-erythritol 2,4 cyclodiphosphate dehydratase, encoded by g.2778.peg.758.
- 1-hydroxy-2-methyl-2-(E)-butenyl 4-diphosphate + H+ + NADH → Dimethylallyl diphosphate + H2O + NAD+ in the cytosol. 1-hydroxy-2-methyl-2-(E)-butenyl 4-diphosphate reductase (dmpp) (EC 1.17.1.2), encoded by g.2778.peg.1007.
- 1-hydroxy-2-methyl-2-(E)-butenyl 4-diphosphate + H+ + NADPH ⇌ Dimethylallyl diphosphate + H2O + NADP+ in the cytosol. 4-hydroxy-3-methylbut-2-enyl diphosphate reductase (NADP), reversible, encoded by g.2778.peg.1007.
- 1-hydroxy-2-methyl-2-(E)-butenyl 4-diphosphate + H+ + NADH → H2O + Isopentenyl diphosphate + NAD+ in the cytosol. 1-hydroxy-2-methyl-2-(E)-butenyl 4-diphosphate reductase (ipdp) (EC 1.17.1.2), encoded by g.2778.peg.1007.
- 2-trans,6-trans,10-trans-geranylgeranyl diphosphate(3-) + Isopentenyl diphosphate → all-trans-Pentaprenyl diphosphate + Diphosphate in the cytosol. geranylgeranyltranstransferase (EC 2.5.1.81), encoded by g.2778.peg.489.
- Isopentenyl diphosphate + all-trans-Pentaprenyl diphosphate → all-trans-Hexaprenyl diphosphate + Diphosphate in the cytosol. trans-pentaprenyltranstransferase (EC 2.5.1.-), encoded by g.2778.peg.489.
- all-trans-Hexaprenyl diphosphate + Isopentenyl diphosphate → all-trans-Heptaprenyl diphosphate + Diphosphate in the cytosol. trans-hexaprenyltranstransferase (EC 2.5.1.-), encoded by g.2778.peg.489.
- all-trans-Heptaprenyl diphosphate + Isopentenyl diphosphate → all-trans-Octaprenyl diphosphate + Diphosphate in the cytosol. all-trans-Heptaprenyltransferase, encoded by g.2778.peg.489.
- 1-hydroxy-2-methyl-2-(E)-butenyl 4-diphosphate + H+ + NADPH → H2O + Isopentenyl diphosphate + NADP+ in the cytosol. isopentenyl-diphosphateNAD(P)+ oxidoreductase, encoded by g.2778.peg.1007.

Genes: g.2778.peg.330, g.2778.peg.1007, g.2778.peg.915, 649764.3.peg.632, g.2778.peg.489, g.2778.peg.758, g.2778.peg.926, g.2778.peg.760, g.2778.peg.351, g.2778.peg.863

Subsystem: Terpenoid backbone biosynthesis